One subsystem of GCA_025147485.1 (dienerlab/2026_strain_course), a genome-scale metabolic model of an organism or community that the file does not name: 3 reactions and 5 genes.

1. L-fucose aldose-ketose-isomerase, EC 5.3.1.25
   L-Fucose <=> L-Fuculose  (cytosol)
   Genes: CP102263_1_966

2. ATP:L-fuculose 1-phosphotransferase, EC 2.7.1.51
   ATP + L-Fuculose => H+ + ADP + L-Fuculose1-phosphate  (cytosol)
   Genes: CP102263_1_2231 or CP102263_1_452

3. L-Fuculose-1-phosphate lactaldehyde-lyase, EC 4.1.2.17
   L-Fuculose1-phosphate <=> Glycerone-phosphate + L-Lactaldehyde  (cytosol)
   Genes: CP102263_1_2578 or CP102263_1_968

Subsystem: fucose degradation